3-hydroxypropanoate/4-hydroxybutanate cycle in Isoalcanivorax pacificus
Subsystem of Alcanivorax-pacificus (paromita98/RECONSTRUCTION-OF-GENOME-SCALE-METABOLIC-MODEL), a genome-scale metabolic model of Isoalcanivorax pacificus. It holds 35 reactions and 24 genes.

reaction | equation | compartment | EC | gene rule | PMID
carbonate hydro-lyase (carbon-dioxide-forming) | H+ + H2CO3 <-> H2O + CO2 | cytosol | 4.2.1.1 | NZ_CP004387_1_247595_248206 | -
Acetyl-CoA:acetyl-CoA C-acetyltransferase | 2 Acetyl-CoA <-> CoA + Acetoacetyl-CoA | cytosol | 2.3.1.16, 2.3.1.9 | NZ_CP004387_1_1227813_1226635 or NZ_CP004387_1_124381_123227 or NZ_CP004387_1_2464386_2463169 or NZ_CP004387_1_2850928_2852100 or NZ_CP004387_1_2972515_2971325 | -
(S)-3-Hydroxybutanoyl-CoA:NAD+ oxidoreductase | NAD + (S)-3-Hydroxybutyryl-CoA <-> H+ + NADH + Acetoacetyl-CoA | cytosol | 1.1.1.35 | NZ_CP004387_1_2463094_2461097 or NZ_CP004387_1_2848754_2850901 | -
3-oxopropanoate:NADP+ oxidoreductase (CoA-malonylating) | NADP + CoA + 3-Oxopropanoate <-> H+ + NADPH + Malonyl-CoA | cytosol | 1.2.1.18 | NZ_CP004387_1_2840663_2839191 | -
butanoyl-CoA:acetyl-CoA C-butanoyltransferase | Acetyl-CoA + Butyryl-CoA <-> CoA + 3-Oxohexanoyl-CoA | cytosol | 2.3.1.16 | - | -
(S)-Hydroxyhexanoyl-CoA:NAD+ oxidoreductase | NAD + (S)-Hydroxyhexanoyl-CoA <-> H+ + NADH + 3-Oxohexanoyl-CoA | cytosol | 1.1.1.35 | NZ_CP004387_1_2463094_2461097 or NZ_CP004387_1_2848754_2850901 | -
(S)-3-Hydroxybutanoyl-CoA hydro-lyase | (S)-3-Hydroxybutyryl-CoA <-> H2O + Crotonyl-CoA | cytosol | 4.2.1.150 | - | -
(3R)-3-Hydroxybutanoyl-CoA hydro-lyase | (R)-3-Hydroxybutanoyl-CoA <-> H2O + Crotonyl-CoA | cytosol | 4.2.1.150 | - | -
rxn03874 | H2O + H+ + Crotonyl-CoA <-> 3-Hydroxybutanoyl-CoA | cytosol | 4.2.1.150 | - | -
3-Hydroxypropionyl-CoA hydro-lyase | 3-Hydroxypropanoyl-CoA <-> H2O + Acrylyl-CoA | cytosol | 4.2.1.17 | NZ_CP004387_1_2463094_2461097 or NZ_CP004387_1_2848754_2850901 | -
propanoyl-CoA:NADP+ 2-oxidoreductase | NADPH + Acrylyl-CoA -> NADP + Propionyl-CoA | cytosol | 1.3.1.84 | NZ_CP004387_1_2171156_2170200 | -
Propanoyl-CoA:carbon-dioxide ligase (ADP-forming) | ATP + H2CO3 + Propionyl-CoA -> Phosphate + H+ + ADP + D-methylmalonyl-CoA | cytosol | 6.4.1.3 | NZ_CP004387_1_1924425_1922467 and (NZ_CP004387_1_1926837_1925233 or NZ_CP004387_1_2286497_2287969) | -
(S)-3-Hydroxyhexadecanoyl-CoA:NAD+ oxidoreductase | NAD + (S)-3-Hydroxyhexadecanoyl-CoA <-> H+ + NADH + 3-Oxopalmitoyl-CoA | cytosol | 1.1.1.35 | NZ_CP004387_1_2463094_2461097 or NZ_CP004387_1_2848754_2850901 | -
(S)-3-Hydroxydodecanoyl-CoA:NAD+ oxidoreductase | NAD + (S)-3-Hydroxydodecanoyl-CoA <-> H+ + NADH + 3-Oxododecanoyl-CoA | cytosol | 1.1.1.35 | NZ_CP004387_1_2463094_2461097 or NZ_CP004387_1_2848754_2850901 | -
(S)-Hydroxydecanoyl-CoA:NAD+ oxidoreductase | NAD + (S)-Hydroxydecanoyl-CoA <-> H+ + NADH + 3-Oxodecanoyl-CoA | cytosol | 1.1.1.35 | NZ_CP004387_1_2463094_2461097 or NZ_CP004387_1_2848754_2850901 | -
(S)-Hydroxyoctanoyl-CoA:NAD+ oxidoreductase | NAD + (S)-Hydroxyoctanoyl-CoA <-> H+ + NADH + 3-Oxooctanoyl-CoA | cytosol | 1.1.1.35 | NZ_CP004387_1_2463094_2461097 or NZ_CP004387_1_2848754_2850901 | -
3alpha,7alpha,24-trihydroxy-5beta-cholestanoyl-CoA:NAD+ oxidoreductase | NAD + 3alpha,7alpha,24-Trihydroxy-5beta-cholestanoyl-CoA <-> H+ + NADH + 3alpha,7alpha-Dihydroxy-5beta-24-oxocholestanoyl-CoA | cytosol | 1.1.1.35 | NZ_CP004387_1_2463094_2461097 or NZ_CP004387_1_2848754_2850901 | -
3alpha,7alpha,12alpha,24-tetrahydroxy-5beta-cholestanoyl-CoA:NAD+ oxidoreductase | NAD + 3alpha,7alpha,12alpha,24-Tetrahydroxy-5beta-cholestanoyl-CoA <-> H+ + NADH + 3alpha,7alpha,12alpha-Trihydroxy-5beta-24-oxocholestanoyl-CoA | cytosol | 1.1.1.35 | NZ_CP004387_1_2463094_2461097 or NZ_CP004387_1_2848754_2850901 | -
3alpha,7alpha,12alpha,24-tetrahydroxy-5beta-cholestanoyl-CoA:NAD+ oxidoreductase | NAD + (24R,25R)-3alpha,7alpha,12alpha,24-Tetrahydroxy-5beta-cholestan-26- oyl-CoA <-> H+ + NADH + 3alpha,7alpha,12alpha-Trihydroxy-5beta-24-oxocholestanoyl-CoA | cytosol | 1.1.1.35 | NZ_CP004387_1_2463094_2461097 or NZ_CP004387_1_2848754_2850901 | -
(3S)-3-Hydroxyacyl-CoA:NAD+ oxidoreductase | NAD + (Hydroxymethylphenyl)succinyl-CoA <-> H+ + NADH + Benzoylsuccinyl-CoA | cytosol | 1.1.1.35 | NZ_CP004387_1_2463094_2461097 or NZ_CP004387_1_2848754_2850901 | -
(S)-3-hydroxyacyl-CoA:NAD+ oxidoreductase | H+ + NADH + 3-Oxoadipyl-CoA -> NAD + (3S)-3-Hydroxyadipyl-CoA | cytosol | 1.1.1.35 | NZ_CP004387_1_2463094_2461097 or NZ_CP004387_1_2848754_2850901 | -
Acetyl-CoA carbon-dioxide ligase | Acetyl-CoA + carboxybiotin -> Malonyl-CoA + BIOT | cytosol | 2.1.3.15 | NZ_CP004387_1_1837628_1838485 and NZ_CP004387_1_2725155_2724217 | -
(3S)-3-Hydroxyacyl-CoA:NAD+ oxidoreductase | NAD + (S)-3-Hydroxyacyl-CoA <-> H+ + NADH + 3-Oxoacyl-CoA | cytosol | 1.1.1.35 | NZ_CP004387_1_2463094_2461097 or NZ_CP004387_1_2848754_2850901 | -
(S)-3-Hydroxytetradecanoyl-CoA:NAD+ oxidoreductase | H+ + NADH + 3-Oxotetradecanoyl-CoA -> NAD + (S)-3-Hydroxytetradecanoyl-CoA | cytosol | 1.1.1.35 | NZ_CP004387_1_2463094_2461097 or NZ_CP004387_1_2848754_2850901 | -
rxn07680 | NAD + 3-Hydroxy-OPC8-CoA <-> H+ + NADH + 3-Oxo-OPC8-CoA | cytosol | 1.1.1.35 | NZ_CP004387_1_2463094_2461097 or NZ_CP004387_1_2848754_2850901 | -
rxn07684 | NAD + 3-Hydroxy-OPC6-CoA <-> H+ + NADH + 3-Oxo-OPC6-CoA | cytosol | 1.1.1.35 | NZ_CP004387_1_2463094_2461097 or NZ_CP004387_1_2848754_2850901 | -
rxn07688 | NAD + 3-Hydroxy-OPC4-CoA <-> H+ + NADH + 3-Oxo-OPC4-CoA | cytosol | 1.1.1.35 | NZ_CP004387_1_2463094_2461097 or NZ_CP004387_1_2848754_2850901 | -
3-hydroxy-5-methylhex-4-enoyl-CoA:NAD+ oxidoreductase | NAD + 3-Hydroxy-5-methylhex-4-enoyl-CoA <-> H+ + NADH + 5-Methyl-3-oxo-4-hexenoyl-CoA | cytosol | 1.1.1.35 | NZ_CP004387_1_2463094_2461097 or NZ_CP004387_1_2848754_2850901 | -
3-hydroxyacyl-CoA dehydrogenase (3-oxooctadecanoyl-CoA) | NAD + (S)-3-Hydroxyoctadecanoyl-CoA -> H+ + NADH + 3-Oxostearoyl-CoA | cytosol | 1.1.1.35 | NZ_CP004387_1_2463094_2461097 or NZ_CP004387_1_2848754_2850901 | -
butanoyl-CoA:carbon-dioxide ligase (ADP-forming) | 4 H+ + ATP + H2CO3 + Butyryl-CoA -> Phosphate + ADP + Ethylmalonyl-CoA | cytosol | 6.4.1.3 | NZ_CP004387_1_1924425_1922467 and (NZ_CP004387_1_1926837_1925233 or NZ_CP004387_1_2286497_2287969) | -
3-Hydroxy-2-methylpropanoate:NAD+ oxidoreductase | NAD + (2R)-3-hydroxy-2-methylpropanoate <-> H+ + NADH + (2S)-2-methyl-3-oxopropanoate | cytosol | 1.1.1.35 | NZ_CP004387_1_2463094_2461097 or NZ_CP004387_1_2848754_2850901 or NZ_CP004387_1_2837937_2837059 | -
4-hydroxybutyrate:CoA ligase (AMP-forming) | ATP + CoA + 4-Hydroxybutanoate -> PPi + H+ + AMP + 4-Hydroxybutyryl-CoA | cytosol | 6.2.1.40 | NZ_CP004387_1_1498121_1499629 or NZ_CP004387_1_2578865_2577330 or NZ_CP004387_1_4140380_4138749 | -
3-hydroxypropionate:NADP+ oxidoreductase | H+ + NADPH + 3-Oxopropanoate -> NADP + Hydracrylic acid | cytosol | 1.1.1.298 | NZ_CP004387_1_919701_920288 | -
biotin-carboxyl-carrier-protein:carbon-dioxide ligase (ADP-forming) | ATP + H2CO3 + Holo-[carboxylase] -> Phosphate + H+ + ADP + Carboxybiotin-carboxyl-carrier protein | cytosol | 6.3.4.14 | NZ_CP004387_1_1924425_1922467 or NZ_CP004387_1_2290042_2291898 or NZ_CP004387_1_2768702_2765130 or NZ_CP004387_1_3155045_3156382 or NZ_CP004387_1_580532_584122 | -
Acetyl-CoA:carbon-dioxide ligase (ADP-forming) | Acetyl-CoA + Carboxybiotin-carboxyl-carrier protein -> Malonyl-CoA + Holo-[carboxylase] | cytosol | 2.1.3.15 | NZ_CP004387_1_1837628_1838485 and NZ_CP004387_1_2725155_2724217 | -